A KEGG organism pathway
Organism: Cobetia sp. D5 (Prokaryotes > Bacteria > other Gammaproteobacteria > Cobetia)
Projected from a reference pathway through KEGG orthologs, so not all of it need apply to this organism.
Only part of this genome's gene assignments is listed here.

Reaction sequence 1 (genes listed for only part of it):
(1) L-Glutamate => N-Acetyl-L-glutamate. Acetyl-CoA + L-Glutamate <=> CoA + N-Acetyl-L-glutamate (R00259, EC 2.3.1.1). Catalysed by glutamate N-acetyltransferase / amino-acid N-acetyltransferase: argJ (U0O11_03680); amino-acid N-acetyltransferase: argA (U0O11_01930).
(2) N-Acetyl-L-glutamate => N-Acetyl-L-glutamate 5-phosphate. ATP + N-Acetyl-L-glutamate <=> ADP + N-Acetyl-L-glutamate 5-phosphate (R02649, EC 2.7.2.8). Catalysed by acetylglutamate kinase: argB (U0O11_15920).
(3) N-Acetyl-L-glutamate 5-phosphate => N-Acetyl-L-glutamate 5-semialdehyde. N-Acetyl-L-glutamate 5-semialdehyde + Orthophosphate + NADP+ <=> N-Acetyl-L-glutamate 5-phosphate + NADPH + H+ (R03443, EC 1.2.1.38). Catalysed by N-acetyl-gamma-glutamyl-phosphate reductase: argC (U0O11_17485).
(4) N-Acetyl-L-glutamate 5-semialdehyde => N-Acetylornithine. Reaction R02283.
(5) N-Acetylornithine => L-Ornithine. N-Acetylornithine + H2O <=> Acetate + L-Ornithine (R00669, EC 3.5.1.16). Catalysed by acetylornithine deacetylase: argE (U0O11_12355), argE (U0O11_14140). Alternatively: N-Acetylornithine + L-Glutamate <=> L-Ornithine + N-Acetyl-L-glutamate (R02282, EC 2.3.1.35). Catalysed by glutamate N-acetyltransferase / amino-acid N-acetyltransferase: argJ.

Reaction sequence 2 (genes listed for only part of it):
(1) Ammonia => L-Glutamine. ATP + L-Glutamate + Ammonia <=> ADP + Orthophosphate + L-Glutamine (R00253, EC 6.3.1.2). Catalysed by glutamine synthetase: glnA (U0O11_17125).
(2) L-Glutamine => Carbamoyl phosphate. 2 ATP + L-Glutamine + HCO3- + H2O <=> 2 ADP + Orthophosphate + L-Glutamate + Carbamoyl phosphate (R00575, EC 6.3.5.5). Catalysed by carbamoyl-phosphate synthase large subunit: carB (U0O11_00680); carbamoyl-phosphate synthase small subunit: carA (U0O11_00675).
(3) Carbamoyl phosphate => L-Citrulline. Carbamoyl phosphate + L-Ornithine <=> Orthophosphate + L-Citrulline (R01398, EC 2.1.3.3). Catalysed by ornithine carbamoyltransferase: argF (U0O11_12900).
(4) L-Citrulline => N-(L-Arginino)succinate. Reaction R01954.
(5) N-(L-Arginino)succinate => L-Arginine. N-(L-Arginino)succinate <=> Fumarate + L-Arginine (R01086, EC 4.3.2.1). Catalysed by argininosuccinate lyase: argH (U0O11_00560).
(6) L-Arginine => CO2 + Ammonia. Reaction R13308.

Further reactions:
* N-Acetyl-L-citrulline => L-Citrulline. N-Acetyl-L-citrulline + H2O <=> Acetate + L-Citrulline (R09107, EC 3.5.1.16). Catalysed by acetylornithine deacetylase: argE.
* L-Glutamine => Ammonia. L-Glutamine + H2O <=> L-Glutamate + Ammonia (R00256, EC 3.5.1.2, 6.3.5.5). Catalysed by glutaminase: glsB (U0O11_03995); carbamoyl-phosphate synthase large subunit: carB; carbamoyl-phosphate synthase small subunit: carA.
* Urea-1-carboxylate => CO2. Urea-1-carboxylate + H2O <=> 2 CO2 + 2 Ammonia (R00005, EC 3.5.1.54). Catalysed by allophanate hydrolase: atzF (U0O11_06860).
* Urea => Ammonia + HCO3-. Urea + 2 H2O <=> HCO3- + 2 Ammonia (R13420, EC 3.5.1.5). Catalysed by urease subunit alpha: ureC (U0O11_11170); urease subunit gamma: ureA (U0O11_11180).
* 2-Oxoglutarate => L-Glutamate. L-Aspartate + 2-Oxoglutarate <=> Oxaloacetate + L-Glutamate (R00355, EC 2.6.1.1). Catalysed by aspartate aminotransferase: U0O11_12395.

The pathway described above: Arginine biosynthesis - Cobetia sp. D5
KEGG pathway cobd00220
Class: Metabolism > Amino acid metabolism
